Metabolic pathways - Kibdelosporangium phytohabitans (part 7 of 11)
KEGG pathway kphy01100
Organism: Kibdelosporangium phytohabitans (Prokaryotes > Bacteria > Actinomycetota > Kibdelosporangium)
Genes are placed on KEGG's reference pathway by orthology. The organism may not use every step.

[Further reactions]
- Indoleglycerol phosphate <=> Indole. Indoleglycerol phosphate <=> Indole + D-Glyceraldehyde 3-phosphate (R02340, EC 4.2.1.20). Catalysed by tryptophan synthase alpha chain: AOZ06_21680, AOZ06_22115, AOZ06_42070, AOZ06_43335; tryptophan synthase beta chain: AOZ06_21685, AOZ06_43340; tryptophan synthase beta chain: AOZ06_21745, AOZ06_22095.
- Acetate <=> Acetyl phosphate. ATP + Acetate <=> ADP + Acetyl phosphate (R00315, EC 2.7.2.1). Catalysed by acetate kinase: AOZ06_20770.
- Acetate <=> Acetyl-CoA. ATP + Acetate + CoA <=> AMP + Diphosphate + Acetyl-CoA (R00235, EC 6.2.1.1). Catalysed by acetyl-CoA synthetase: AOZ06_01775, AOZ06_24355, AOZ06_32930.
- L-Gulonate <=> L-Gulono-1,4-lactone. L-Gulono-1,4-lactone + H2O <=> L-Gulonate (R02933, EC 3.1.1.17). Catalysed by gluconolactonase: AOZ06_30795.
- 2-Aminomuconate semialdehyde <=> 2-Aminomuconate. 2-Aminomuconate semialdehyde + NAD+ + H2O <=> 2-Aminomuconate + H+ + NADH (R03889, EC 1.2.1.32). Catalysed by aminomuconate-semialdehyde/2-hydroxymuconate-6-semialdehyde dehydrogenase: AOZ06_35745.
- 5,10-Methylenetetrahydrofolate <=> 5-Methyltetrahydrofolate. 5-Methyltetrahydrofolate + NAD+ <=> 5,10-Methylenetetrahydrofolate + NADH + H+ (R07168, EC 1.5.1.54). Catalysed by methylenetetrahydrofolate reductase (NADH): AOZ06_13785.
- 2-Oxo-3-hydroxy-4-phosphobutanoate <=> O-Phospho-4-hydroxy-L-threonine. O-Phospho-4-hydroxy-L-threonine + 2-Oxoglutarate <=> 2-Oxo-3-hydroxy-4-phosphobutanoate + L-Glutamate (R05085, EC 2.6.1.52). Catalysed by phosphoserine aminotransferase: AOZ06_03255.
- Pyridoxine phosphate <=> Pyridoxal phosphate. Pyridoxine phosphate + Oxygen <=> Hydrogen peroxide + Pyridoxal phosphate (R00278, EC 1.4.3.5). Catalysed by pyridoxamine 5'-phosphate oxidase: AOZ06_03325, AOZ06_31775.
- L-4-Hydroxyphenylglycine + L-Arginine + L-Serine <=> Nocardicin G. 5 ATP + 3 L-4-Hydroxyphenylglycine + L-Arginine + L-Serine + H2O <=> 5 AMP + 5 Diphosphate + Nocardicin G + L-4-Hydroxyphenylglycyl-L-arginine (R10880). Catalysed by MbtH protein: AOZ06_04415, AOZ06_09325, AOZ06_10880, AOZ06_16950, AOZ06_19095, AOZ06_22145, AOZ06_41565.
- 2-Dehydro-3-deoxy-D-gluconate <=> 2-Dehydro-3-deoxy-6-phospho-D-gluconate. ATP + 2-Dehydro-3-deoxy-D-gluconate <=> ADP + 2-Dehydro-3-deoxy-6-phospho-D-gluconate (R01541, EC 2.7.1.45). Catalysed by 2-dehydro-3-deoxygluconokinase: AOZ06_40560.
- Thiamin monophosphate <=> Thiamine. Thiamin monophosphate + H2O <=> Thiamine + Orthophosphate (R02135, EC 3.1.3.100). Catalysed by ribosome biogenesis GTPase / thiamine phosphate phosphatase: AOZ06_05730, AOZ06_47975.
- L-Tryptophan <=> Tryptamine. L-Tryptophan <=> Tryptamine + CO2 (R00685, EC 4.1.1.105, 4.1.1.28). Catalysed by aromatic-L-amino-acid/L-tryptophan decarboxylase: AOZ06_08735, AOZ06_21715, AOZ06_21970.
- 2-trans,6-trans-Farnesal <=> Farnesoic acid. 2-trans,6-trans-Farnesal + NAD+ + H2O <=> Farnesoic acid + NADH + H+ (R08146, EC 1.2.1.3). Catalysed by aldehyde dehydrogenase (NAD+): AOZ06_11325, AOZ06_48655.
- (S)-Malate <=> Glyoxylate. (S)-Malate + CoA <=> Acetyl-CoA + H2O + Glyoxylate (R00472, EC 2.3.3.9). Catalysed by malate synthase: AOZ06_44880.
- Maleamate <=> Maleic acid. Maleic acid + Ammonia <=> Maleamate + H2O (R03540, EC 3.5.1.107). Catalysed by maleamate amidohydrolase: AOZ06_12490.
- L-Threonine <=> 2-Oxobutanoate. L-Threonine <=> 2-Oxobutanoate + Ammonia (R00996, EC 4.3.1.19). Catalysed by threonine dehydratase: AOZ06_02590, AOZ06_19460, AOZ06_19600, AOZ06_24155, AOZ06_38230, AOZ06_48700.
- (Gal)1 (GlcNAc)2 (S)1 <=> (Gal)1 (GlcNAc)1 (S)1. G13074 + H2O <=> G01391 + N-Acetyl-D-glucosamine (R07809, EC 3.2.1.52). Catalysed by hexosaminidase: AOZ06_05695, AOZ06_39880, AOZ06_40605, AOZ06_45710.
- (Gal)1 (GlcNAc)2 (S)2 <=> (Gal)1 (GlcNAc)1 (S)1. G13073 + H2O <=> G01391 + N-Acetyl-D-glucosamine 6-sulfate (R07810, EC 3.2.1.52). Catalysed by hexosaminidase: AOZ06_05695, AOZ06_39880, AOZ06_40605, AOZ06_45710.
- S-Adenosyl-L-homocysteine <=> S-Ribosyl-L-homocysteine. S-Adenosyl-L-homocysteine + H2O <=> S-Ribosyl-L-homocysteine + Adenine (R00194, EC 3.2.2.9). Catalysed by adenosylhomocysteine nucleosidase: AOZ06_23000.
- L-Cystathionine <=> L-Cysteine. L-Cystathionine + H2O <=> L-Cysteine + Ammonia + 2-Oxobutanoate (R01001, EC 4.4.1.1). Catalysed by cystathionine gamma-lyase: AOZ06_45210.
- 7,8-Dihydroneopterin 3'-triphosphate <=> 6-Pyruvoyltetrahydropterin. 7,8-Dihydroneopterin 3'-triphosphate <=> 6-Pyruvoyltetrahydropterin + Triphosphate (R04286, EC 4.2.3.12). Catalysed by 6-pyruvoyltetrahydropterin/6-carboxytetrahydropterin synthase: AOZ06_26045.
- L-Tyrosine <=> Tyramine. L-Tyrosine <=> Tyramine + CO2 (R00736, EC 4.1.1.28). Catalysed by aromatic-L-amino-acid/L-tryptophan decarboxylase: AOZ06_08735, AOZ06_21715, AOZ06_21970.
- 6-Amino-6-deoxyfutalosine <=> Futalosine. 6-Amino-6-deoxyfutalosine + H2O <=> Futalosine + Ammonia (R10695, EC 3.5.4.40). Catalysed by aminodeoxyfutalosine deaminase: AOZ06_14325.
- Very-long-chain acyl-CoA <=> Very-long-chain alpha-carboxyacyl-CoA. ATP + Very-long-chain acyl-CoA + HCO3- <=> ADP + Orthophosphate + Very-long-chain alpha-carboxyacyl-CoA (R13256, EC 6.4.1.-). Catalysed by acetyl-CoA/propionyl-CoA/long-chain acyl-CoA carboxylase, biotin carboxylase, biotin carboxyl carrier protein: AOZ06_48420; propionyl-CoA/long-chain acyl-CoA carboxylase carboxyl transferase subunit: AOZ06_48365; acyl-CoA carboxylase epsilon subunit: AOZ06_48370.
- Trehalose monomycolate <=> Trehalose dimycolate. 2 Trehalose monomycolate <=> alpha,alpha-Trehalose + Trehalose dimycolate (R13277, EC 2.3.1.122). Catalysed by diacylglycerol O-acyltransferase / trehalose O-mycolyltransferase / mycolyltransferase Ag85: AOZ06_30735, AOZ06_42740.
- Trehalose monomycolate <=> mAGP. Trehalose monomycolate + AGP <=> alpha,alpha-Trehalose + mAGP (R13278, EC 2.3.1.-). Catalysed by diacylglycerol O-acyltransferase / trehalose O-mycolyltransferase / mycolyltransferase Ag85: AOZ06_30735, AOZ06_42740.
- Trehalose monomycolate + D-Glucose <=> Glucose monomycolate. Trehalose monomycolate + D-Glucose <=> alpha,alpha-Trehalose + Glucose monomycolate (R13280, EC 2.3.1.-). Catalysed by diacylglycerol O-acyltransferase / trehalose O-mycolyltransferase / mycolyltransferase Ag85: AOZ06_30735, AOZ06_42740.
- (2R)-O-Phospho-3-sulfolactate <=> (2R)-3-Sulfolactate. (2R)-O-Phospho-3-sulfolactate + H2O <=> (2R)-3-Sulfolactate + Orthophosphate (R05789, EC 3.1.3.71). Catalysed by 2-phosphosulfolactate phosphatase: AOZ06_11335.
- (2R)-3-Sulfolactate <=> 3-Sulfopyruvate. (2R)-3-Sulfolactate + NAD+ <=> 3-Sulfopyruvate + NADH + H+ (R07136, EC 1.1.1.37). Catalysed by malate dehydrogenase: AOZ06_48955.
- Propanoyl-CoA <=> Propenoyl-CoA. Propanoyl-CoA + Oxygen <=> Propenoyl-CoA + Hydrogen peroxide (R12356, EC 1.3.3.6). Catalysed by acyl-CoA oxidase: AOZ06_31800.
- 3-Oxopropanoate <=> Acetyl-CoA. 3-Oxopropanoate + CoA + NAD+ <=> Acetyl-CoA + CO2 + NADH + H+ (R00705, EC 1.2.1.18, 1.2.1.27). Catalysed by malonate-semialdehyde dehydrogenase (acetylating) / methylmalonate-semialdehyde dehydrogenase: AOZ06_15100, AOZ06_51555.
- 3-Oxopropanoate <=> Acetyl-CoA. 3-Oxopropanoate + CoA + NADP+ <=> Acetyl-CoA + CO2 + NADPH + H+ (R00706, EC 1.2.1.18). Catalysed by malonate-semialdehyde dehydrogenase (acetylating) / methylmalonate-semialdehyde dehydrogenase: AOZ06_15100, AOZ06_51555.
- L-Xylulose 5-phosphate <=> L-Ribulose 5-phosphate. L-Ribulose 5-phosphate <=> L-Xylulose 5-phosphate (R03244, EC 5.1.3.22). Catalysed by L-ribulose-5-phosphate 3-epimerase: AOZ06_32990.
- (GalNAc)2 (GlcA)1 (S)1 <=> DWA-2. G13043 + H2O <=> DWA-2 + N-Acetylgalactosamine (R07824, EC 3.2.1.35). Catalysed by hyaluronoglucosaminidase: AOZ06_30485.
- dTDP-3-methyl-4-oxo-2,6-dideoxy-D-glucose <=> dTDP-3-methyl-4-oxo-2,6-dideoxy-L-allose (R08934, EC 5.1.3.-). Catalysed by 5-epimerase: AOZ06_22540, AOZ06_23380.
- dTDP-4-oxo-2,6-dideoxy-D-allose <=> dTDP-4-oxo-2,6-dideoxy-L-mannose (R06433, EC 5.1.3.-). Catalysed by 5-epimerase: AOZ06_22540, AOZ06_23380.
- GTP <=> (8S)-3',8-Cyclo-7,8-dihydroguanosine 5'-triphosphate. GTP + S-Adenosyl-L-methionine + Reduced acceptor <=> (8S)-3',8-Cyclo-7,8-dihydroguanosine 5'-triphosphate + 5'-Deoxyadenosine + L-Methionine + Acceptor (R09394, EC 4.1.99.22). Catalysed by GTP 3',8-cyclase: AOZ06_10135.
- (8S)-3',8-Cyclo-7,8-dihydroguanosine 5'-triphosphate <=> Precursor Z. (8S)-3',8-Cyclo-7,8-dihydroguanosine 5'-triphosphate + H2O <=> Precursor Z + Diphosphate (R11372, EC 4.6.1.17). Catalysed by cyclic pyranopterin monophosphate synthase: moaC (AOZ06_10130).
- Adenylated molybdopterin <=> Molybdoenzyme molybdenum cofactor. Adenylated molybdopterin + Molybdate <=> Molybdoenzyme molybdenum cofactor + AMP + H2O (R09735, EC 2.10.1.1). Catalysed by molybdopterin molybdotransferase: AOZ06_02720, AOZ06_05560.
- (Z)-3-Ureidoacrylate peracid <=> (Z)-3-Peroxyaminoacrylate. (Z)-3-Ureidoacrylate peracid + H2O <=> (Z)-3-Peroxyaminoacrylate + Carbamate (R09947, EC 3.5.1.110). Catalysed by ureidoacrylate peracid hydrolase: AOZ06_30325.
- 3-Aminopropanal <=> beta-Alanine. 3-Aminopropanal + NAD+ + H2O <=> beta-Alanine + NADH + H+ (R00904, EC 1.2.1.3). Catalysed by aldehyde dehydrogenase (NAD+): AOZ06_11325, AOZ06_48655.
- L-Aspartate <=> (2S)-2-Nitrobutanedioate. L-Aspartate + 3 NADPH + 3 H+ + 3 Oxygen <=> (2S)-2-Nitrobutanedioate + 3 NADP+ + 4 H2O (R12907, EC 1.14.13.248). Catalysed by L-aspartate N-monooxygenase (nitrosuccinate-forming): AOZ06_18050, AOZ06_18845, AOZ06_22515, AOZ06_26375, AOZ06_45890.
- (2S)-2-Nitrobutanedioate <=> Nitrite. (2S)-2-Nitrobutanedioate <=> Fumarate + Nitrite (R12947, EC 4.3.99.5). Catalysed by nitrosuccinate lyase: AOZ06_18045, AOZ06_45895.
- 8-Amino-7-(carboxyamino)nonanoate <=> Dethiobiotin. 8-Amino-7-(carboxyamino)nonanoate + ATP <=> Dethiobiotin + ADP + Orthophosphate (R12934, EC 6.3.3.3). Catalysed by dethiobiotin synthetase: AOZ06_43535.
- D-Glucose 1-phosphate <=> CDP-glucose. CTP + D-Glucose 1-phosphate <=> Diphosphate + CDP-glucose (R00956, EC 2.7.7.33). Catalysed by glucose-1-phosphate cytidylyltransferase: AOZ06_51000.
- UDP-N-acetyl-alpha-D-glucosamine <=> UDP-N-acetyl-2-amino-2-deoxy-D-glucuronate. UDP-N-acetyl-alpha-D-glucosamine + 2 NAD+ + H2O <=> UDP-N-acetyl-2-amino-2-deoxy-D-glucuronate + 2 NADH + 2 H+ (R00421, EC 1.1.1.136). Catalysed by UDP-N-acetyl-D-glucosamine dehydrogenase: AOZ06_47205.
- UDP-2-acetamido-3-amino-2,3-dideoxy-alpha-D-glucuronate <=> UDP-2,3-diacetamido-2,3-dideoxy-alpha-D-glucuronate. Acetyl-CoA + UDP-2-acetamido-3-amino-2,3-dideoxy-alpha-D-glucuronate <=> CoA + UDP-2,3-diacetamido-2,3-dideoxy-alpha-D-glucuronate (R10100, EC 2.3.1.201). Catalysed by UDP-2-acetamido-3-amino-2,3-dideoxy-glucuronate N-acetyltransferase: AOZ06_09145.
- GDP-4-dehydro-6-deoxy-D-mannose <=> GDP-4-amino-4,6-dideoxy-alpha-D-mannose. GDP-4-amino-4,6-dideoxy-alpha-D-mannose + 2-Oxoglutarate <=> GDP-4-dehydro-6-deoxy-D-mannose + L-Glutamate (R10460, EC 2.6.1.102). Catalysed by perosamine synthetase: AOZ06_00875, AOZ06_00905.
- 1D-myo-Inositol 3-phosphate <=> myo-Inositol. 1D-myo-Inositol 3-phosphate + H2O <=> myo-Inositol + Orthophosphate (R01187, EC 3.1.3.25). Catalysed by myo-inositol-1(or 4)-monophosphatase: AOZ06_05230, AOZ06_14620, AOZ06_19105, AOZ06_48930, AOZ06_50305.
- L-Arginine <=> Agmatine. L-Arginine <=> Agmatine + CO2 (R00566, EC 4.1.1.19). Catalysed by arginine decarboxylase: AOZ06_46590.
- N4-Acetylaminobutanal <=> 4-Acetamidobutanoate. N4-Acetylaminobutanal + NAD+ + H2O <=> 4-Acetamidobutanoate + NADH + H+ (R05050, EC 1.2.1.3). Catalysed by aldehyde dehydrogenase (NAD+): AOZ06_11325, AOZ06_48655.
- gamma-Glutamyl-gamma-aminobutyraldehyde <=> 4-(L-gamma-Glutamylamino)butanoate. gamma-Glutamyl-gamma-aminobutyraldehyde + NAD+ + H2O <=> 4-(L-gamma-Glutamylamino)butanoate + NADH + H+ (R07417, EC 1.2.1.99). Catalysed by 4-(gamma-glutamylamino)butanal dehydrogenase: AOZ06_35765.
- gamma-Glutamyl-gamma-aminobutyraldehyde <=> 4-(L-gamma-Glutamylamino)butanoate. gamma-Glutamyl-gamma-aminobutyraldehyde + NADP+ + H2O <=> 4-(L-gamma-Glutamylamino)butanoate + NADPH + H+ (R07418, EC 1.2.1.99). Catalysed by 4-(gamma-glutamylamino)butanal dehydrogenase: AOZ06_35765.
- 5-Hydroxy-L-tryptophan <=> Serotonin. 5-Hydroxy-L-tryptophan <=> Serotonin + CO2 (R02701, EC 4.1.1.28). Catalysed by aromatic-L-amino-acid/L-tryptophan decarboxylase: AOZ06_08735, AOZ06_21715, AOZ06_21970.
- L-Arginine <=> Guanidinoacetate. L-Arginine + Glycine <=> L-Ornithine + Guanidinoacetate (R00565, EC 2.1.4.1). Catalysed by glycine amidinotransferase: AOZ06_16915.
- 1-Acyl-sn-glycerol 3-phosphate <=> Phosphatidate. Phosphatidate + CoA <=> 1-Acyl-sn-glycerol 3-phosphate + Acyl-CoA (R02241, EC 2.3.1.51). Catalysed by 1-acyl-sn-glycerol-3-phosphate acyltransferase: AOZ06_06705, AOZ06_13650, AOZ06_15730.
- 1,2-Diacyl-sn-glycerol <=> Triacylglycerol. Triacylglycerol + CoA <=> 1,2-Diacyl-sn-glycerol + Acyl-CoA (R02251, EC 2.3.1.20). Catalysed by wax synthase / diacylglycerol O-acyltransferase: AOZ06_47540, AOZ06_47995; diacylglycerol O-acyltransferase / trehalose O-mycolyltransferase / mycolyltransferase Ag85: AOZ06_30735, AOZ06_42740.
- (S)-beta-Tyrosyl-[pcp] <=> (S)-3-Chloro-beta-tyrosyl-[pcp]. (S)-beta-Tyrosyl-[pcp] + FADH2 + Cl- + Oxygen + H+ <=> (S)-3-Chloro-beta-tyrosyl-[pcp] + FAD + 2 H2O (R11368, EC 1.14.19.-). Catalysed by flavin reductase: AOZ06_31040.
- (S)-3-Chloro-beta-tyrosyl-[pcp] <=> (S)-3-Chloro-4,5-dihydroxy-beta-phenylalanyl-[pcp]. (S)-3-Chloro-beta-tyrosyl-[pcp] + FADH2 + Oxygen <=> (S)-3-Chloro-4,5-dihydroxy-beta-phenylalanyl-[pcp] + FAD + H2O (R10731, EC 1.14.14.15). Catalysed by two-component FAD-dependent monooxygenase: AOZ06_26420, AOZ06_30980.
- 3-Hydroxy-6,7,8-trimethoxy-2-naphthoate <=> 3-Hydroxy-7,8-dimethoxy-6-isopropoxy-2-naphthoate (R11389). Catalysed by radical SAM C-methyltransferase: AOZ06_30985.
- dTDP-3-oxo-4,6-dideoxy-D-glucose <=> dTDP-3-amino-3,4,6-trideoxy-D-glucose. dTDP-3-oxo-4,6-dideoxy-D-glucose + L-Glutamate <=> dTDP-3-amino-3,4,6-trideoxy-D-glucose + 2-Oxoglutarate (R06426, EC 2.6.1.106). Catalysed by dTDP-3-amino-2,3,6-trideoxy-4-keto-D-glucose/dTDP-3-amino-3,4,6-trideoxy-alpha-D-glucose/dTDP-2,6-dideoxy-D-kanosamine transaminase: AOZ06_22490, AOZ06_23370.
- dTDP-3-oxo-2,6-dideoxy-D-glucose <=> dTDP-2,6-dideoxy-D-kanosamine (R08928). Catalysed by dTDP-3-amino-2,3,6-trideoxy-4-keto-D-glucose/dTDP-3-amino-3,4,6-trideoxy-alpha-D-glucose/dTDP-2,6-dideoxy-D-kanosamine transaminase: AOZ06_22490, AOZ06_23370.
- cis-4-Hydroxy-D-proline <=> 1-Pyrroline-4-hydroxy-2-carboxylate. cis-4-Hydroxy-D-proline + Acceptor <=> 1-Pyrroline-4-hydroxy-2-carboxylate + Reduced acceptor (R11428, EC 1.5.99.-). Catalysed by D-hydroxyproline dehydrogenase subunit beta: AOZ06_09390; D-hydroxyproline dehydrogenase subunit alpha: AOZ06_09400.
- 1-Pyrroline-4-hydroxy-2-carboxylate <=> 2,5-Dioxopentanoate. 1-Pyrroline-4-hydroxy-2-carboxylate + H2O <=> 2,5-Dioxopentanoate + Ammonia (R02280, EC 3.5.4.22). Catalysed by 1-pyrroline-4-hydroxy-2-carboxylate deaminase: AOZ06_09405.
- 2,5-Dioxopentanoate <=> 2-Oxoglutarate. 2,5-Dioxopentanoate + NADP+ + H2O <=> 2-Oxoglutarate + NADPH + H+ (R00264, EC 1.2.1.3). Catalysed by aldehyde dehydrogenase (NAD+): AOZ06_11325, AOZ06_48655.
- delta-Carotene <=> alpha-Carotene (R06962, EC 5.5.1.19). Catalysed by lycopene beta-cyclase: AOZ06_20680.
- 1,6-Anhydro-N-acetyl-beta-muramate <=> N-Acetylmuramic acid 6-phosphate. ATP + 1,6-Anhydro-N-acetyl-beta-muramate + H2O <=> ADP + N-Acetylmuramic acid 6-phosphate (R12755, EC 2.7.1.170). Catalysed by anhydro-N-acetylmuramic acid kinase: AOZ06_44910.
- Prephenate <=> 3-(4-Hydroxyphenyl)pyruvate. Prephenate + NAD+ <=> 3-(4-Hydroxyphenyl)pyruvate + CO2 + NADH + H+ (R01728, EC 1.3.1.12). Catalysed by prephenate dehydrogenase: AOZ06_01245.
- Benzaldehyde <=> Benzoate. Benzaldehyde + NAD+ + H2O <=> Benzoate + NADH + H+ (R01419, EC 1.2.1.28). Catalysed by benzaldehyde dehydrogenase (NAD): AOZ06_20955, AOZ06_39995.
- (R)-2-Aza-beta-tyrosyl-[pcp] <=> (R)-2-Aza-3-chloro-beta-tyrosyl-[pcp]. (R)-2-Aza-beta-tyrosyl-[pcp] + FADH2 + Cl- + Oxygen + H+ <=> (R)-2-Aza-3-chloro-beta-tyrosyl-[pcp] + FAD + 2 H2O (R11393, EC 1.14.19.-). Catalysed by flavin reductase: AOZ06_31040.
- L-Ornithine <=> D-Ornithine (R00672, EC 5.1.1.10). Catalysed by amino-acid racemase: AOZ06_30830.
- L-Arogenate <=> L-Phenylalanine. L-Arogenate <=> L-Phenylalanine + H2O + CO2 (R00691, EC 4.2.1.51). Catalysed by prephenate dehydratase: AOZ06_00775.
- L-Glutamate 5-semialdehyde <=> L-Glutamate. L-Glutamate 5-semialdehyde + NADP+ + H2O <=> L-Glutamate + NADPH + H+ (R13148, EC 1.2.1.88). Catalysed by 1-pyrroline-5-carboxylate dehydrogenase: AOZ06_36080, AOZ06_47985.
- Sphingosine 1-phosphate <=> Ethanolamine phosphate. Sphingosine 1-phosphate <=> Ethanolamine phosphate + Hexadecenal (R06516, EC 4.1.2.27). Catalysed by sphinganine-1-phosphate aldolase: AOZ06_42995.
- Starch <=> D-Glucose 1-phosphate. Starch + Orthophosphate <=> Amylose + D-Glucose 1-phosphate (R02111, EC 2.4.1.1). Catalysed by glycogen phosphorylase: AOZ06_45865; 4-alpha-glucanotransferase: AOZ06_15245.
- UDP-N-acetyl-D-mannosamine <=> UDP-N-acetyl-D-mannosaminouronate. UDP-N-acetyl-D-mannosamine + 2 NAD+ + H2O <=> UDP-N-acetyl-D-mannosaminouronate + 2 NADH + 2 H+ (R03317, EC 1.1.1.336). Catalysed by UDP-N-acetyl-D-mannosaminuronic acid dehydrogenase: AOZ06_07185.
- UDP-alpha-D-galactose <=> UDP-alpha-D-galactofuranose (R00505, EC 5.4.99.9). Catalysed by UDP-galactopyranose mutase: AOZ06_00940.
- Hexadecanoic acid <=> Palmitoyl-CoA. ATP + Hexadecanoic acid + CoA <=> AMP + Palmitoyl-CoA + Diphosphate (R01280, EC 6.2.1.3). Catalysed by long-chain-fatty-acid---CoA ligase: AOZ06_00580, AOZ06_03530, AOZ06_13640, AOZ06_38000, AOZ06_38875, AOZ06_42495, AOZ06_48250, AOZ06_50510.
- Ubiquinone + NADH + H+ => Ubiquinol + NAD+. Ubiquinone + NADH + H+ + 4 H+ <=> Ubiquinol + NAD+ + 4 H+ (R11945, EC 7.1.1.2). Catalysed by NADH-quinone oxidoreductase subunit A: AOZ06_33935, AOZ06_50275; NADH-quinone oxidoreductase subunit B: AOZ06_33930, AOZ06_50270; NADH-quinone oxidoreductase subunit C: AOZ06_33925, AOZ06_50265; NADH-quinone oxidoreductase subunit D: AOZ06_33875, AOZ06_50260; NADH-quinone oxidoreductase subunit E: AOZ06_50255; NADH-quinone oxidoreductase subunit F: AOZ06_50250; NADH-quinone oxidoreductase subunit G: AOZ06_50245; NADH-quinone oxidoreductase subunit H: AOZ06_33920, AOZ06_50240; NADH-quinone oxidoreductase subunit I: AOZ06_33915, AOZ06_50235; NADH-quinone oxidoreductase subunit J: AOZ06_33910, AOZ06_50230; NADH-quinone oxidoreductase subunit K: AOZ06_33905, AOZ06_50225; NADH-quinone oxidoreductase subunit L: AOZ06_33900, AOZ06_50220; NADH-quinone oxidoreductase subunit M: AOZ06_33895, AOZ06_50215; NADH-quinone oxidoreductase subunit N: AOZ06_33890, AOZ06_50210.
- D-Ribose 5-phosphate <=> 5-Phospho-alpha-D-ribose 1-diphosphate. ATP + D-Ribose 5-phosphate <=> AMP + 5-Phospho-alpha-D-ribose 1-diphosphate (R01049, EC 2.7.6.1). Catalysed by ribose-phosphate pyrophosphokinase: AOZ06_05815.
- D-Ribose 5-phosphate + D-Glyceraldehyde 3-phosphate + L-Glutamine <=> Pyridoxal phosphate. D-Ribose 5-phosphate + D-Glyceraldehyde 3-phosphate + L-Glutamine <=> Pyridoxal phosphate + L-Glutamate + 3 H2O + Orthophosphate (R10089, EC 4.3.3.6). Catalysed by pyridoxal 5'-phosphate synthase pdxS subunit: AOZ06_37100; pyridoxal 5'-phosphate synthase pdxT subunit: AOZ06_37065.
- 2-Oxoadipate <=> Glutaryl-CoA. 2-Oxoadipate + CoA + NAD+ <=> Glutaryl-CoA + CO2 + NADH + H+ (R01933, EC 1.2.1.-). Catalysed by dihydrolipoyl dehydrogenase: AOZ06_09525, AOZ06_13360.
- Malonyl-[acyl-carrier protein] + Hexadecanoyl-[acp] <=> 3-Oxostearoyl-[acp]. Hexadecanoyl-[acp] + Malonyl-[acyl-carrier protein] <=> 3-Oxostearoyl-[acp] + Acyl-carrier protein + CO2 (R07762, EC 2.3.1.179). Catalysed by 3-oxoacyl-[acyl-carrier-protein] synthase II: AOZ06_12515, AOZ06_42095, AOZ06_42170.
- 3-Oxostearoyl-[acp] <=> (3R)-3-Hydroxyoctadecanoyl-[acyl-carrier protein]. 3-Oxostearoyl-[acp] + NADPH + H+ <=> (3R)-3-Hydroxyoctadecanoyl-[acyl-carrier protein] + NADP+ (R07763, EC 1.1.1.100). Catalysed by 3-oxoacyl-[acyl-carrier protein] reductase: AOZ06_02380, AOZ06_11505, AOZ06_24610, AOZ06_32055, AOZ06_35610, AOZ06_40915, AOZ06_42105, AOZ06_42695, AOZ06_42910, AOZ06_45485, fabG.
- (2E)-Octadecenoyl-[acp] <=> Octadecanoyl-[acyl-carrier protein]. (2E)-Octadecenoyl-[acp] + NADH + H+ <=> Octadecanoyl-[acyl-carrier protein] + NAD+ (R07765, EC 1.3.1.9). Catalysed by enoyl-[acyl-carrier protein] reductase II: AOZ06_30315.
- Retinol <=> Retinal. Retinol + NAD+ <=> Retinal + NADH + H+ (R02124, EC 1.1.1.1). Catalysed by S-(hydroxymethyl)glutathione dehydrogenase / alcohol dehydrogenase: AOZ06_30240, AOZ06_47525; alcohol dehydrogenase, propanol-preferring: AOZ06_27200.
- CoA <=> Acyl-carrier protein. CoA + Apo-[acyl-carrier protein] <=> Adenosine 3',5'-bisphosphate + Acyl-carrier protein (R01625, EC 2.7.8.7). Catalysed by holo-[acyl-carrier protein] synthase: AOZ06_29250; enterobactin synthetase component D / holo-[acyl-carrier protein] synthase: AOZ06_21225.
- Acyl-carrier protein <=> Pantetheine 4'-phosphate. Acyl-carrier protein + H2O <=> Pantetheine 4'-phosphate + Apo-[acyl-carrier protein] (R01623, EC 3.1.4.14). Catalysed by [acyl-carrier-protein] phosphodiesterase: AOZ06_21230.
- Malonyl-CoA <=> 3-Hydroxyhexadeca-4,6,8,10,12,14-hexaenoyl-[acp]. 8 Malonyl-CoA + 7 NADPH + 7 H+ + Acyl-carrier protein <=> 3-Hydroxyhexadeca-4,6,8,10,12,14-hexaenoyl-[acp] + 8 CoA + 8 CO2 + 6 H2O + 7 NADP+ (R11435). Catalysed by enediyne polyketide synthase: AOZ06_31050.
- Acetoacetyl-CoA <=> Acetoacetate. ATP + Acetoacetate + CoA <=> AMP + Diphosphate + Acetoacetyl-CoA (R01357, EC 6.2.1.16). Catalysed by acetoacetyl-CoA synthetase: AOZ06_01125.
- Acetoacetyl-CoA <=> (S)-3-Hydroxybutanoyl-CoA. (S)-3-Hydroxybutanoyl-CoA + NADP+ <=> Acetoacetyl-CoA + NADPH + H+ (R01976, EC 1.1.1.157). Catalysed by 3-hydroxybutyryl-CoA dehydrogenase: AOZ06_35575, AOZ06_46140.
- (S)-3-Hydroxybutanoyl-CoA <=> (R)-3-Hydroxybutanoyl-CoA (R03276, EC 5.1.2.3). Catalysed by 3-hydroxyacyl-CoA dehydrogenase / enoyl-CoA hydratase / 3-hydroxybutyryl-CoA epimerase: AOZ06_15185.
- (R)-3-Hydroxybutanoyl-CoA <=> Poly-beta-hydroxybutyrate. n (R)-3-Hydroxybutanoyl-CoA <=> Poly-beta-hydroxybutyrate + n CoA (R04254, EC 2.3.1.304). Catalysed by poly[(R)-3-hydroxyalkanoate] polymerase subunit PhaC: AOZ06_47565.
- Butanoyl-CoA <=> Crotonoyl-CoA. Butanoyl-CoA + NADP+ <=> Crotonoyl-CoA + NADPH + H+ (R09738, EC 1.3.1.86). Catalysed by crotonyl-CoA reductase: AOZ06_46110.
- 3-Oxopropanoate <=> beta-Alanine. beta-Alanine + 2-Oxoglutarate <=> 3-Oxopropanoate + L-Glutamate (R00908, EC 2.6.1.19). Catalysed by 4-aminobutyrate aminotransferase: AOZ06_15095; 4-aminobutyrate aminotransferase / (S)-3-amino-2-methylpropionate transaminase / 5-aminovalerate transaminase: AOZ06_09940.
- Methylmalonate <=> (R)-Methylmalonyl-CoA. Methylmalonate + CoA + ATP <=> (R)-Methylmalonyl-CoA + AMP + Diphosphate (R03383, EC 6.2.1.-). Catalysed by malonyl-CoA/methylmalonyl-CoA synthetase: AOZ06_49405.
- Propanoyl-CoA <=> 2-Methylacetoacetyl-CoA. Propanoyl-CoA + Acetyl-CoA <=> CoA + 2-Methylacetoacetyl-CoA (R00927, EC 2.3.1.16). Catalysed by acetyl-CoA acyltransferase: AOZ06_42525, AOZ06_42685, AOZ06_08790, AOZ06_14785, AOZ06_36575.
- Propanoyl-CoA <=> Enzyme N6-(S-propyldihydrolipoyl)lysine. Propanoyl-CoA + Enzyme N6-(dihydrolipoyl)lysine <=> CoA + Enzyme N6-(S-propyldihydrolipoyl)lysine (R10998, EC 2.3.1.168). Catalysed by 2-oxoisovalerate dehydrogenase E2 component (dihydrolipoyl transacylase): AOZ06_09970, AOZ06_52405.
- 2-Chloro-3-oxoadipate <=> 2,5-Dichloro-4-oxohex-2-enedioate. 2,5-Dichloro-4-oxohex-2-enedioate + 2 NADH + 2 H+ <=> 2-Chloro-3-oxoadipate + Hydrochloric acid + 2 NAD+ (R06848, EC 1.3.1.32). Catalysed by maleylacetate reductase: AOZ06_37210.
- 2,5-Dichloro-4-oxohex-2-enedioate <=> 2,5-Dichloro-carboxymethylenebut-2-en-4-olide. 2,5-Dichloro-carboxymethylenebut-2-en-4-olide + H2O <=> 2,5-Dichloro-4-oxohex-2-enedioate (R06835, EC 3.1.1.45). Catalysed by carboxymethylenebutenolidase: AOZ06_01120, AOZ06_09365, AOZ06_28970, AOZ06_31380, AOZ06_37335, AOZ06_43950.
- L-Glutamate <=> L-Glutamine. L-Glutamine + H2O <=> L-Glutamate + Ammonia (R00256, EC 3.5.1.2, 6.3.5.5). Catalysed by carbamoyl-phosphate synthase large subunit: carB; carbamoyl-phosphate synthase small subunit: AOZ06_36695; phosphoribosylformylglycinamidine synthase subunit PurQ / glutaminase: AOZ06_51700.
- L-Glutamate <=> D-Glutamate (R00260, EC 5.1.1.3). Catalysed by glutamate racemase: AOZ06_09790.
- 2-Oxoglutarate <=> L-Glutamate. 2 L-Glutamate + NADP+ <=> L-Glutamine + 2-Oxoglutarate + NADPH + H+ (R00114, EC 1.4.1.13). Catalysed by glutamate synthase (NADPH) large chain: AOZ06_33630, AOZ06_43290; glutamate synthase (NADPH) small chain: gltD.
- L-Glutamate <=> (S)-1-Pyrroline-5-carboxylate. (S)-1-Pyrroline-5-carboxylate + NAD+ + 2 H2O <=> L-Glutamate + NADH + H+ (R00707, EC 1.2.1.88). Catalysed by 1-pyrroline-5-carboxylate dehydrogenase: AOZ06_36080, AOZ06_47985.
- 2-Oxoglutarate <=> L-Glutamate. L-Glutamate + NAD+ + H2O <=> 2-Oxoglutarate + Ammonia + NADH + H+ (R00243, EC 1.4.1.2, 1.4.1.3). Catalysed by glutamate dehydrogenase (NAD(P)+): AOZ06_10010; glutamate dehydrogenase: AOZ06_11265.
- Glyoxylate <=> 2-Hydroxy-3-oxopropanoate. 2 Glyoxylate <=> 2-Hydroxy-3-oxopropanoate + CO2 (R00013, EC 4.1.1.47). Catalysed by tartronate-semialdehyde synthase: AOZ06_33955.
- (4R)-4-Hydroxy-2-oxoglutarate <=> L-erythro-4-Hydroxyglutamate. L-erythro-4-Hydroxyglutamate + 2-Oxoglutarate <=> (4R)-4-Hydroxy-2-oxoglutarate + L-Glutamate (R05052, EC 2.6.1.1). Catalysed by aspartate aminotransferase: AOZ06_20945, AOZ06_50065.
- L-erythro-4-Hydroxyglutamate <=> L-1-Pyrroline-3-hydroxy-5-carboxylate. L-1-Pyrroline-3-hydroxy-5-carboxylate + NAD+ + 2 H2O <=> L-erythro-4-Hydroxyglutamate + NADH + H+ (R04444, EC 1.2.1.88). Catalysed by 1-pyrroline-5-carboxylate dehydrogenase: AOZ06_36080, AOZ06_47985.
- L-erythro-4-Hydroxyglutamate <=> L-1-Pyrroline-3-hydroxy-5-carboxylate. L-1-Pyrroline-3-hydroxy-5-carboxylate + NADP+ + 2 H2O <=> L-erythro-4-Hydroxyglutamate + NADPH + H+ (R04445, EC 1.2.1.88). Catalysed by 1-pyrroline-5-carboxylate dehydrogenase: AOZ06_36080, AOZ06_47985.
- L-erythro-4-Hydroxyglutamate <=> L-4-Hydroxyglutamate semialdehyde. L-erythro-4-Hydroxyglutamate + NADH + H+ <=> L-4-Hydroxyglutamate semialdehyde + NAD+ + H2O (R05051, EC 1.2.1.88). Catalysed by 1-pyrroline-5-carboxylate dehydrogenase: AOZ06_36080, AOZ06_47985.
- Glyoxylate <=> Glycolate. Glycolate + Acceptor <=> Glyoxylate + Reduced acceptor (R00476, EC 1.1.99.14). Catalysed by glycolate dehydrogenase FAD-linked subunit: AOZ06_12375, AOZ06_12410, AOZ06_51995.
- L-Serine + Glyoxylate <=> Glycine + Hydroxypyruvate. L-Serine + Pyruvate <=> Hydroxypyruvate + L-Alanine (R00585, EC 2.6.1.51). Catalysed by alanine-glyoxylate transaminase / serine-glyoxylate transaminase / serine-pyruvate transaminase: AOZ06_46875.
- Hydroxypyruvate <=> 2-Hydroxy-3-oxopropanoate (R01394, EC 5.3.1.22). Catalysed by hydroxypyruvate isomerase: AOZ06_33965, AOZ06_41700.
- Glycine <=> L-2-Amino-3-oxobutanoic acid. Acetyl-CoA + Glycine <=> CoA + L-2-Amino-3-oxobutanoic acid (R00371, EC 2.3.1.29). Catalysed by glycine C-acetyltransferase: AOZ06_09545.
- Glycine <=> L-Threonine. L-Threonine <=> Glycine + Acetaldehyde (R00751, EC 4.1.2.48). Catalysed by threonine aldolase: AOZ06_41530, AOZ06_51805.
- L-Threonine <=> L-2-Amino-3-oxobutanoic acid. L-Threonine + NAD+ <=> L-2-Amino-3-oxobutanoic acid + NADH + H+ (R01465, EC 1.1.1.103). Catalysed by threonine 3-dehydrogenase: tdh (AOZ06_09540).
- L-Aspartate <=> D-Aspartate (R00491, EC 5.1.1.13). Catalysed by aspartate racemase: AOZ06_22975.
- (S)-Lactate <=> Acetate. (S)-Lactate + Oxygen <=> Acetate + CO2 + H2O (R00319, EC 1.13.12.4). Catalysed by lactate 2-monooxygenase: AOZ06_10565.
